Inositol Phosphate Metabolism in Thermotoga maritima MSB8
Subsystem of Result_T_maritima_iTZ479 (ankueken/SCC), a genome-scale metabolic model of Thermotoga maritima MSB8. It holds 4 reactions and 3 genes.

1. myo-Inositol-1-phosphate synthase (MI1PS), EC 5.5.1.4
   D-Glucose 6-phosphate => 1D-myo-Inositol 1-phosphate  (cytosol)
   Genes: TM_1419

2. CTP:Inositol-1-phosphate cytidylyltransferase (IMPCT)
   CTP + H+ + 1D-myo-Inositol 1-phosphate => CDP-Inositol + Diphosphate  (cytosol)
   Genes: TM_1418

3. Phospho-di-inositol-1-phosphate synthase (P_DIPS)
   CDP-Inositol + myo-Inositol => CMP + di-myo-inositol 1,1' phosphate + H+  (cytosol)
   Genes: TM_1418

4. myo-inositol 1-phosphatase (MI1PP), EC 3.1.3.25
   H2O + 1D-myo-Inositol 1-phosphate => myo-Inositol + Phosphate  (cytosol)
   Genes: TM_1415